A KEGG organism pathway
Organism: Listeria monocytogenes SLCC2755 (serotype 1/2b) (Prokaryotes > Bacteria > Bacilli > Listeria)
Projected from a reference pathway through KEGG orthologs, so not all of it need apply to this organism.

[Reaction sequence 1]
Step 1: Acetyl-[acyl-carrier protein] + Malonyl-[acyl-carrier protein] => Acetoacetyl-[acp]. Acetyl-[acyl-carrier protein] + Malonyl-[acyl-carrier protein] <=> Acetoacetyl-[acp] + CO2 + Acyl-carrier protein (R04355, EC 2.3.1.179). Catalysed by 3-oxoacyl-[acyl-carrier-protein] synthase II: fabF (LMOSLCC2755_2269).
Step 2: Acetoacetyl-[acp] => (3R)-3-Hydroxybutanoyl-[acyl-carrier protein]. (3R)-3-Hydroxybutanoyl-[acyl-carrier protein] + NADP+ <=> Acetoacetyl-[acp] + NADPH + H+ (R04533, EC 1.1.1.100). Catalysed by 3-oxoacyl-[acyl-carrier protein] reductase: LMOSLCC2755_1398, fabG (LMOSLCC2755_1868), LMOSLCC2755_2836.
Step 3: (3R)-3-Hydroxybutanoyl-[acyl-carrier protein] => But-2-enoyl-[acyl-carrier protein]. (3R)-3-Hydroxybutanoyl-[acyl-carrier protein] <=> But-2-enoyl-[acyl-carrier protein] + H2O (R04428, EC 4.2.1.59). Catalysed by 3-hydroxyacyl-[acyl-carrier-protein] dehydratase: fabZ (LMOSLCC2755_2530).
Step 4: But-2-enoyl-[acyl-carrier protein] => Butyryl-[acp]. Butyryl-[acp] + NAD+ <=> But-2-enoyl-[acyl-carrier protein] + NADH + H+ (R04429, EC 1.3.1.9). Catalysed by enoyl-[acyl-carrier protein] reductase I: fabI (LMOSLCC2755_0971); enoyl-[acyl-carrier protein] reductase II: LMOSLCC2755_0814. Alternatively: Butyryl-[acp] + NADP+ <=> But-2-enoyl-[acyl-carrier protein] + NADPH + H+ (R04430, EC 1.3.1.10, 1.3.1.104). Catalysed by enoyl-[acyl-carrier protein] reductase I: fabI; enoyl-[acyl-carrier protein] reductase III: fabL (LMOSLCC2755_1700).
Step 5: Butyryl-[acp] + Malonyl-[acyl-carrier protein] => 3-Oxohexanoyl-[acp]. Butyryl-[acp] + Malonyl-[acyl-carrier protein] <=> 3-Oxohexanoyl-[acp] + CO2 + Acyl-carrier protein (R04952, EC 2.3.1.179). Catalysed by 3-oxoacyl-[acyl-carrier-protein] synthase II: fabF.
Step 6: 3-Oxohexanoyl-[acp] => (3R)-3-Hydroxyhexanoyl-[acyl-carrier protein]. (3R)-3-Hydroxyhexanoyl-[acyl-carrier protein] + NADP+ <=> 3-Oxohexanoyl-[acp] + NADPH + H+ (R04953, EC 1.1.1.100). Catalysed by 3-oxoacyl-[acyl-carrier protein] reductase: LMOSLCC2755_1398, fabG, LMOSLCC2755_2836.
Step 7: (3R)-3-Hydroxyhexanoyl-[acyl-carrier protein] => trans-Hex-2-enoyl-[acp]. (3R)-3-Hydroxyhexanoyl-[acyl-carrier protein] <=> trans-Hex-2-enoyl-[acp] + H2O (R04954, EC 4.2.1.59). Catalysed by 3-hydroxyacyl-[acyl-carrier-protein] dehydratase: fabZ.
Step 8: trans-Hex-2-enoyl-[acp] => Hexanoyl-[acp]. Hexanoyl-[acp] + NAD+ <=> trans-Hex-2-enoyl-[acp] + NADH + H+ (R04955, EC 1.3.1.9). Catalysed by enoyl-[acyl-carrier protein] reductase I: fabI; enoyl-[acyl-carrier protein] reductase II: LMOSLCC2755_0814. Alternatively: Hexanoyl-[acp] + NADP+ <=> trans-Hex-2-enoyl-[acp] + NADPH + H+ (R04956, EC 1.3.1.10, 1.3.1.104). Catalysed by enoyl-[acyl-carrier protein] reductase I: fabI; enoyl-[acyl-carrier protein] reductase III: fabL.
Step 9: Hexanoyl-[acp] + Malonyl-[acyl-carrier protein] => 3-Oxooctanoyl-[acp]. Hexanoyl-[acp] + Malonyl-[acyl-carrier protein] <=> 3-Oxooctanoyl-[acp] + CO2 + Acyl-carrier protein (R04957, EC 2.3.1.179). Catalysed by 3-oxoacyl-[acyl-carrier-protein] synthase II: fabF.
Step 10: 3-Oxooctanoyl-[acp] => (3R)-3-Hydroxyoctanoyl-[acyl-carrier protein]. (3R)-3-Hydroxyoctanoyl-[acyl-carrier protein] + NADP+ <=> 3-Oxooctanoyl-[acp] + NADPH + H+ (R04536, EC 1.1.1.100). Catalysed by 3-oxoacyl-[acyl-carrier protein] reductase: LMOSLCC2755_1398, fabG, LMOSLCC2755_2836.
Step 11: (3R)-3-Hydroxyoctanoyl-[acyl-carrier protein] => trans-Oct-2-enoyl-[acp]. (3R)-3-Hydroxyoctanoyl-[acyl-carrier protein] <=> trans-Oct-2-enoyl-[acp] + H2O (R04537, EC 4.2.1.59). Catalysed by 3-hydroxyacyl-[acyl-carrier-protein] dehydratase: fabZ.
Step 12: trans-Oct-2-enoyl-[acp] => Octanoyl-[acp]. Octanoyl-[acp] + NAD+ <=> trans-Oct-2-enoyl-[acp] + NADH + H+ (R04958, EC 1.3.1.9). Catalysed by enoyl-[acyl-carrier protein] reductase I: fabI; enoyl-[acyl-carrier protein] reductase II: LMOSLCC2755_0814. Alternatively: Octanoyl-[acp] + NADP+ <=> trans-Oct-2-enoyl-[acp] + NADPH + H+ (R04959, EC 1.3.1.10, 1.3.1.104). Catalysed by enoyl-[acyl-carrier protein] reductase I: fabI; enoyl-[acyl-carrier protein] reductase III: fabL.
Step 13: Octanoyl-[acp] + Malonyl-[acyl-carrier protein] => 3-Oxodecanoyl-[acp]. Octanoyl-[acp] + Malonyl-[acyl-carrier protein] <=> 3-Oxodecanoyl-[acp] + CO2 + Acyl-carrier protein (R04960, EC 2.3.1.179). Catalysed by 3-oxoacyl-[acyl-carrier-protein] synthase II: fabF.
Step 14: 3-Oxodecanoyl-[acp] => (3R)-3-Hydroxydecanoyl-[acyl-carrier protein]. (3R)-3-Hydroxydecanoyl-[acyl-carrier protein] + NADP+ <=> 3-Oxodecanoyl-[acp] + NADPH (R04534, EC 1.1.1.100). Catalysed by 3-oxoacyl-[acyl-carrier protein] reductase: LMOSLCC2755_1398, fabG, LMOSLCC2755_2836.
Step 15: (3R)-3-Hydroxydecanoyl-[acyl-carrier protein] => trans-Dec-2-enoyl-[acp]. (3R)-3-Hydroxydecanoyl-[acyl-carrier protein] <=> trans-Dec-2-enoyl-[acp] + H2O (R04535, EC 4.2.1.59). Catalysed by 3-hydroxyacyl-[acyl-carrier-protein] dehydratase: fabZ.
Step 16: trans-Dec-2-enoyl-[acp] => Decanoyl-[acp]. Decanoyl-[acp] + NAD+ <=> trans-Dec-2-enoyl-[acp] + NADH + H+ (R04961, EC 1.3.1.9). Catalysed by enoyl-[acyl-carrier protein] reductase I: fabI; enoyl-[acyl-carrier protein] reductase II: LMOSLCC2755_0814. Alternatively: Decanoyl-[acp] + NADP+ <=> trans-Dec-2-enoyl-[acp] + NADPH + H+ (R04962, EC 1.3.1.10, 1.3.1.104). Catalysed by enoyl-[acyl-carrier protein] reductase I: fabI; enoyl-[acyl-carrier protein] reductase III: fabL.
Step 17: Decanoyl-[acp] + Malonyl-[acyl-carrier protein] => 3-Oxododecanoyl-[acp]. Decanoyl-[acp] + Malonyl-[acyl-carrier protein] <=> 3-Oxododecanoyl-[acp] + CO2 + Acyl-carrier protein (R04963, EC 2.3.1.179). Catalysed by 3-oxoacyl-[acyl-carrier-protein] synthase II: fabF.
Step 18: 3-Oxododecanoyl-[acp] => (3R)-3-Hydroxydodecanoyl-[acyl-carrier protein]. (3R)-3-Hydroxydodecanoyl-[acyl-carrier protein] + NADP+ <=> 3-Oxododecanoyl-[acp] + NADPH + H+ (R04964, EC 1.1.1.100). Catalysed by 3-oxoacyl-[acyl-carrier protein] reductase: LMOSLCC2755_1398, fabG, LMOSLCC2755_2836.
Step 19: (3R)-3-Hydroxydodecanoyl-[acyl-carrier protein] => trans-Dodec-2-enoyl-[acp]. (3R)-3-Hydroxydodecanoyl-[acyl-carrier protein] <=> trans-Dodec-2-enoyl-[acp] + H2O (R04965, EC 4.2.1.59). Catalysed by 3-hydroxyacyl-[acyl-carrier-protein] dehydratase: fabZ.
Step 20: trans-Dodec-2-enoyl-[acp] => Dodecanoyl-[acyl-carrier protein]. Dodecanoyl-[acyl-carrier protein] + NAD+ <=> trans-Dodec-2-enoyl-[acp] + NADH + H+ (R04724, EC 1.3.1.9). Catalysed by enoyl-[acyl-carrier protein] reductase I: fabI; enoyl-[acyl-carrier protein] reductase II: LMOSLCC2755_0814. Alternatively: Dodecanoyl-[acyl-carrier protein] + NADP+ <=> trans-Dodec-2-enoyl-[acp] + NADPH + H+ (R04725, EC 1.3.1.10, 1.3.1.104). Catalysed by enoyl-[acyl-carrier protein] reductase I: fabI; enoyl-[acyl-carrier protein] reductase III: fabL.
Step 21: Dodecanoyl-[acyl-carrier protein] + Malonyl-[acyl-carrier protein] => 3-Oxotetradecanoyl-[acp]. Dodecanoyl-[acyl-carrier protein] + Malonyl-[acyl-carrier protein] <=> 3-Oxotetradecanoyl-[acp] + CO2 + Acyl-carrier protein (R04726, EC 2.3.1.179). Catalysed by 3-oxoacyl-[acyl-carrier-protein] synthase II: fabF.
Step 22: 3-Oxotetradecanoyl-[acp] => (3R)-3-Hydroxytetradecanoyl-[acyl-carrier protein]. (3R)-3-Hydroxytetradecanoyl-[acyl-carrier protein] + NADP+ <=> 3-Oxotetradecanoyl-[acp] + NADPH + H+ (R04566, EC 1.1.1.100). Catalysed by 3-oxoacyl-[acyl-carrier protein] reductase: LMOSLCC2755_1398, fabG, LMOSLCC2755_2836.
Step 23: (3R)-3-Hydroxytetradecanoyl-[acyl-carrier protein] => trans-Tetradec-2-enoyl-[acp]. (3R)-3-Hydroxytetradecanoyl-[acyl-carrier protein] <=> trans-Tetradec-2-enoyl-[acp] + H2O (R04568, EC 4.2.1.59). Catalysed by 3-hydroxyacyl-[acyl-carrier-protein] dehydratase: fabZ.
Step 24: trans-Tetradec-2-enoyl-[acp] => Tetradecanoyl-[acp]. Tetradecanoyl-[acp] + NAD+ <=> trans-Tetradec-2-enoyl-[acp] + NADH + H+ (R04966, EC 1.3.1.9). Catalysed by enoyl-[acyl-carrier protein] reductase I: fabI; enoyl-[acyl-carrier protein] reductase II: LMOSLCC2755_0814. Alternatively: Tetradecanoyl-[acp] + NADP+ <=> trans-Tetradec-2-enoyl-[acp] + NADPH + H+ (R04967, EC 1.3.1.10, 1.3.1.104). Catalysed by enoyl-[acyl-carrier protein] reductase I: fabI; enoyl-[acyl-carrier protein] reductase III: fabL.
Step 25: Tetradecanoyl-[acp] + Malonyl-[acyl-carrier protein] => 3-Oxohexadecanoyl-[acp]. Tetradecanoyl-[acp] + Malonyl-[acyl-carrier protein] <=> 3-Oxohexadecanoyl-[acp] + CO2 + Acyl-carrier protein (R04968, EC 2.3.1.179). Catalysed by 3-oxoacyl-[acyl-carrier-protein] synthase II: fabF.
Step 26: 3-Oxohexadecanoyl-[acp] => (3R)-3-Hydroxypalmitoyl-[acyl-carrier protein]. (3R)-3-Hydroxypalmitoyl-[acyl-carrier protein] + NADP+ <=> 3-Oxohexadecanoyl-[acp] + NADPH + H+ (R04543, EC 1.1.1.100). Catalysed by 3-oxoacyl-[acyl-carrier protein] reductase: LMOSLCC2755_1398, fabG, LMOSLCC2755_2836.
Step 27: (3R)-3-Hydroxypalmitoyl-[acyl-carrier protein] => trans-Hexadec-2-enoyl-[acp]. (3R)-3-Hydroxypalmitoyl-[acyl-carrier protein] <=> trans-Hexadec-2-enoyl-[acp] + H2O (R04544, EC 4.2.1.59). Catalysed by 3-hydroxyacyl-[acyl-carrier-protein] dehydratase: fabZ.
Step 28: trans-Hexadec-2-enoyl-[acp] => Hexadecanoyl-[acp]. Hexadecanoyl-[acp] + NAD+ <=> trans-Hexadec-2-enoyl-[acp] + NADH + H+ (R04969, EC 1.3.1.9). Catalysed by enoyl-[acyl-carrier protein] reductase I: fabI; enoyl-[acyl-carrier protein] reductase II: LMOSLCC2755_0814. Alternatively: Hexadecanoyl-[acp] + NADP+ <=> trans-Hexadec-2-enoyl-[acp] + NADPH + H+ (R04970, EC 1.3.1.10, 1.3.1.104). Catalysed by enoyl-[acyl-carrier protein] reductase I: fabI; enoyl-[acyl-carrier protein] reductase III: fabL.

[Reaction sequence 2 (genes listed for only part of it)]
Step 1: Acetyl-CoA => Malonyl-CoA. ATP + Acetyl-CoA + HCO3- <=> ADP + Orthophosphate + Malonyl-CoA (R00742, EC 6.4.1.2). Catalysed by acetyl-CoA carboxylase, biotin carboxylase subunit: accC (LMOSLCC2755_1359); acetyl-CoA carboxylase carboxyl transferase subunit alpha: accA (LMOSLCC2755_1580); acetyl-CoA carboxylase carboxyl transferase subunit beta: accD (LMOSLCC2755_1581); acetyl-CoA carboxylase biotin carboxyl carrier protein: accB (LMOSLCC2755_1358).
Step 2: Malonyl-CoA => Malonyl-[acyl-carrier protein]. Malonyl-CoA + Acyl-carrier protein <=> CoA + Malonyl-[acyl-carrier protein] (R01626, EC 2.3.1.39). Catalysed by [acyl-carrier-protein] S-malonyltransferase: fabD (LMOSLCC2755_1869).
Step 3: From the substrate of step 1: Acetyl-CoA => Acetyl-[acyl-carrier protein]. Reaction R01624. No gene is listed for this step.
Step 4: Acetyl-[acyl-carrier protein] + Malonyl-[acyl-carrier protein] => Acetoacetyl-[acp]. Reaction R04355 (fabF), as in step 1 of reaction sequence 1.
  Alternative to steps 3-4: Acetyl-CoA + Malonyl-[acyl-carrier protein] => Acetoacetyl-[acp]. Acetyl-CoA + Malonyl-[acyl-carrier protein] <=> Acetoacetyl-[acp] + CoA + CO2 (R10707, EC 2.3.1.180). Catalysed by 3-oxoacyl-[acyl-carrier-protein] synthase III: fabH (LMOSLCC2755_2270).

[Further reactions]
  3-Oxohexanoyl-CoA <=> Butanoyl-CoA + Acetyl-CoA. Acetyl-CoA + Butanoyl-CoA <=> CoA + 3-Oxohexanoyl-CoA (R01177, EC 2.3.1.9). Catalysed by acetyl-CoA C-acetyltransferase: LMOSLCC2755_1419.
  Acetoacetyl-CoA <=> Acetyl-CoA. 2 Acetyl-CoA <=> CoA + Acetoacetyl-CoA (R00238, EC 2.3.1.9). Catalysed by acetyl-CoA C-acetyltransferase: LMOSLCC2755_1419.
  Hexadecanoyl-[acp] => 3-Oxostearoyl-[acp]. Hexadecanoyl-[acp] + Malonyl-[acyl-carrier protein] <=> 3-Oxostearoyl-[acp] + Acyl-carrier protein + CO2 (R07762, EC 2.3.1.179). Catalysed by 3-oxoacyl-[acyl-carrier-protein] synthase II: fabF.
  3-Oxostearoyl-[acp] => (3R)-3-Hydroxyoctadecanoyl-[acyl-carrier protein]. 3-Oxostearoyl-[acp] + NADPH + H+ <=> (3R)-3-Hydroxyoctadecanoyl-[acyl-carrier protein] + NADP+ (R07763, EC 1.1.1.100). Catalysed by 3-oxoacyl-[acyl-carrier protein] reductase: LMOSLCC2755_1398, fabG, LMOSLCC2755_2836.
  (3R)-3-Hydroxyoctadecanoyl-[acyl-carrier protein] => (2E)-Octadecenoyl-[acp]. (3R)-3-Hydroxyoctadecanoyl-[acyl-carrier protein] <=> (2E)-Octadecenoyl-[acp] + H2O (R07764, EC 2.3.1.-, 4.2.1.-). Catalysed by 3-hydroxyacyl-[acyl-carrier-protein] dehydratase: fabZ.
  (2E)-Octadecenoyl-[acp] => Octadecanoyl-[acyl-carrier protein]. (2E)-Octadecenoyl-[acp] + NADH + H+ <=> Octadecanoyl-[acyl-carrier protein] + NAD+ (R07765, EC 1.3.1.9). Catalysed by enoyl-[acyl-carrier protein] reductase I: fabI; enoyl-[acyl-carrier protein] reductase II: LMOSLCC2755_0814.

The pathway described above: Fatty acid metabolism - Listeria monocytogenes SLCC2755 (serotype 1/2b)
KEGG pathway lmw01212
Class: Pathway map

[Modules complete in this genome]
  Fatty acid biosynthesis, initiation (M00082)
  Fatty acid biosynthesis, elongation (M00083)
